Organism: Mus musculus
Category: Metabolic

Description
A triglyceride (TG, triacylglycerol, TAG, or triacylglyceride) is an ester derived from glycerol and three fatty acids. Triglycerides are the main constituents of body fat in humans and other animals, as well as vegetable fat. They are also present in the blood to enable the bidirectional transference of adipose fat and blood glucose from the liver, and are a major component of human skin oils (Wikipedia). De novo biosynthesis of triglycerides is also known as the phosphatidic acid pathway, and it is mainly associated with the liver and adipose tissue. All membrane-localized enzymes are coloured dark green in the image. First, dihydroxyacetone phosphate (or glycerone phosphate) from glycolysis is used by the cytosolic enzyme glycerol-3-phosphate dehydrogenase [NAD(+)] to synthesize sn-glycerol 3-phosphate. Second, the mitochondrial outer membrane enzyme glycerol-3-phosphate acyltransferase esterifies an acyl-group to the sn-1 position of sn-glycerol 3-phosphate to form 1-acyl-sn-glycerol 3-phosphate (lysophosphatidic acid or LPA). The next three steps are localized to the endoplasmic reticulum membrane. The enzyme 1-acyl-sn-glycerol-3-phosphate acyltransferase converts LPA into phosphatidic acid (1,2-diacyl-sn-glycerol 3-phosphate) by esterifying an acyl-group to the sn-2 position of the glycerol backbone. Next, magnesium-dependent phosphatidate phosphatase catalyzes the conversion of phosphatidic acid into diacylglycerol. Last, the enzyme diacylglycerol O-acyltransferase synthesizes triacylglycerol from diacylglycerol and a fatty acyl-CoA.

Proteins
Diacylglycerol O-acyltransferase 1 (Dgat1, Q9Z2A7); Glycerol-3-phosphate acyltransferase 1, mitochondrial (Gpam, Q61586); Phosphatidate phosphatase LPIN1 (Lpin1, Q91ZP3); 1-acyl-sn-glycerol-3-phosphate acyltransferase beta (Agpat2, Q8K3K7); Glycerol-3-phosphate dehydrogenase [NAD(+)], cytoplasmic (Gpd1, P13707)

Metabolites
Coenzyme A; DG(20:0/20:2(11Z,14Z)/0:0); Dihydroxyacetone phosphate; Eicosadienoyl-CoA; Eicosanoyl-CoA; Glycerol 3-phosphate; Hydrogen Ion; LPA(20:0/0:0); NAD; NADH; Nervonoyl-CoA; PA(20:0/20:2(11Z,14Z)); Phosphate; TG(20:0/20:2(11Z,14Z)/24:1(15Z)); Water

Reactions
1. NADH + Dihydroxyacetone phosphate + Hydrogen Ion => NAD + Glycerol 3-phosphate; catalyst: Glycerol-3-phosphate dehydrogenase [NAD(+)], cytoplasmic (Gpd1)
2. Eicosanoyl-CoA + Glycerol 3-phosphate => Coenzyme A + LPA(20:0/0:0); catalyst: Glycerol-3-phosphate acyltransferase 1, mitochondrial (Gpam)
3. Transport: LPA(20:0/0:0) [Mitochondrial Outer Membrane] => LPA(20:0/0:0) [Endoplasmic Reticulum Membrane]
4. LPA(20:0/0:0) + Eicosadienoyl-CoA => Coenzyme A + PA(20:0/20:2(11Z,14Z)); catalyst: 1-acyl-sn-glycerol-3-phosphate acyltransferase beta (Agpat2)
5. Water + PA(20:0/20:2(11Z,14Z)) => DG(20:0/20:2(11Z,14Z)/0:0) + Phosphate; catalyst: Phosphatidate phosphatase LPIN1 (Lpin1)
6. DG(20:0/20:2(11Z,14Z)/0:0) + Nervonoyl-CoA => Coenzyme A + TG(20:0/20:2(11Z,14Z)/24:1(15Z)); catalyst: Diacylglycerol O-acyltransferase 1 (Dgat1)

Linked pathways
Glycolysis via Dihydroxyacetone phosphate

Pathway: De Novo Triacylglycerol Biosynthesis TG(20:0/20:2(11Z,14Z)/24:1(15Z)) (SMP0067481, PW068491)